1316408.3 (emmamglass/PATHGENN): Methane metabolism
Organism: Streptococcus sp. HSISM1
9 reactions and 8 genes.
The model file names no subsystems; reactions are grouped by the subsystem or pathway that their identifiers have in BiGG, VMH, KEGG or MetaCyc, so a group may be only a fragment of its pathway.
Gene identifiers with a prefix, such as scp:HMPREF0833_11893, appear to be sequence matches in KEGG and can belong to other species.

1. Fructose-Bisphosphate Aldolase, Putative, EC 4.1.2.13
   Glycerone-phosphate + Glyceraldehyde3-phosphate ⇌ D-fructose-1,6-bisphosphate  (cytosol)
   Genes: scp:HMPREF0833_11893

2. Phosphofructokinase, EC 2.7.1.11
   ATP + D-fructose-6-phosphate ⇌ ADP + H+ + D-fructose-1,6-bisphosphate  (cytosol)
   Genes: scp:HMPREF0833_10249

3. (2S)-Lactyl-2-Diphospho-5'-Guanosine:7,8-Didemethyl-8-Hydroxy-5-Deazariboflavin Lactylphosphotransferase, EC 2.7.8.28
   7,8-didemethyl-8-hydroxy-5-deazariboflavin + lactyl-(2)-diphospho-(5')-guanosine → 10-[(2S,3S,4R)-5-{[(1S)-1-carboxylatoethyl phosphonato]oxy}-2,3,4-trihydroxypentyl]-8-hydroxy- 2,4-dioxo-2H,3H,4H,10H-pyrimido[4,5-b]quinolin-3-ide + H+ + GMP  (cytosol)
   Genes: msi:Msm_0974

4. L-glutamate:coenzyme F420-0 ligase (GDP-forming), EC 6.3.2.31
   L-Glutamate + GTP + 10-[(2S,3S,4R)-5-{[(1S)-1-carboxylatoethyl phosphonato]oxy}-2,3,4-trihydroxypentyl]-8-hydroxy- 2,4-dioxo-2H,3H,4H,10H-pyrimido[4,5-b]quinolin-3-ide → Coenzyme F420-1 + Phosphate + GDP + H+  (cytosol)
   Genes: nda:Ndas_3768

5. L-glutamate:coenzyme F420-1 ligase (GDP-forming), EC 6.3.2.34
   Coenzyme F420-1 + L-Glutamate + GTP → Coenzyme F420 + Phosphate + GDP + H+  (cytosol)
   Genes: nda:Ndas_3768

6. 5,10-methylenetetrahydromethanopterin:glycine hydroxymethyltransferase, EC 2.1.2.-, 2.1.2.1
   H4MPT + L-Serine ⇌ 5,10-Methylenetetrahydromethanopterin + H2O + Glycine  (cytosol)
   Genes: scp:HMPREF0833_10492

7. D-Arabino-Hex-3-Ulose-6-Phosphate Isomerase, EC 5.3.1.27
   D-arabino-6-Phospho-hex-3-ulose ⇌ D-fructose-6-phosphate  (cytosol)
   Genes: erb:A4V01_19470

8. S-FORMYLGLUTATHIONE-HYDROLASE-RXN, EC 3.1.2.12
   S-Formylglutathione + H2O ⇌ GSH + Formate + H+  (cytosol)
   Genes: pgi:PG_0425

9. rxn07849, EC 1.2.99.5
   Formylmethanofuran + H2O ⇌ Methanofuran + Formate  (cytosol)
   Genes: mhi:Mhar_0798